AGORA2 Escherichia coli KTE112: Naphthalene degradation
Organism: Escherichia coli KTE112
5 reactions and 3 genes.

1. salicylate,NADH:oxygen oxidoreductase, EC 1.14.13.1
   4-Hydroxymethylsalicylate + 2 H+ + NADH + O2 → 4-Hydroxymethylcatechol + CO2 + H2O + NAD+  (cytosol)
   Genes: WP_000170147.1

2. salicylate,NADH:oxygen oxidoreductase, EC 1.14.13.1
   2 H+ + m-Cresotic acid + NADH + O2 → 4-Methylcatechol + CO2 + H2O + NAD+  (cytosol)
   Genes: WP_000170147.1

3. Spore photoproduct lyase (EC 4.1.99.-)
   2-Methylnaphthalene + Fumarate → Naphthyl-2-methyl-succinic acid  (cytosol)
   Genes: WP_001076997.1

4. Acetyl-CoA:acetoacetyl-CoA transferase, alpha subunit (EC 2.8.3.8), EC 2.8.3.-
   Naphthyl-2-methyl-succinic acid + Succinyl-CoA ⇌ Naphthyl-2-methyl-succinyl-CoA + Succinate  (cytosol)
   Genes: WIC_RS15220 and WIC_RS15220

5. salicylate,NADH:oxygen oxidoreductase, EC 1.14.13.1
   3-Methylsalicylate + 2 H+ + NADH + O2 → 3-Methylcatechol + CO2 + H2O + NAD+  (cytosol)
   Genes: WP_000170147.1